AGORA2 Enterococcus faecium VAN 342: Fatty acid synthesis
Organism: Enterococcus faecium VAN 342
101 reactions and 8 genes.

1. 2-methylpropionyl-ACPmalonyl-[acyl-carrier-protein] C-acyltransferase (decarboxylating) (3OAS2M3), EC 2.3.1.41
   2-methylpropionyl-ACP,isobutyryl-ACP + H+ + Malonyl-[acyl-carrier protein] → 4-methyl-3-oxo-pentanoyl-ACP + acyl carrier protein + CO2  (cytosol)
   Genes: SKY_RS10500 and SKY_RS10480

2. 4-methyl-3-oxo-pentanoyl-ACPNADP+ oxidoreductase (3OAR4M5), EC 1.1.1.100
   4-methyl-3-oxo-pentanoyl-ACP + H+ + NADPH ⇌ 4-methyl-3-hydroxy-pentanoyl-ACP + NADP+  (cytosol)
   Genes: SKY_RS10495 or SKY_RS15710 or SKY_RS04130

3. 3-methylbutanoyl-ACPmalonyl-[acyl-carrier-protein] C-acyltransferase (decarboxylating) (3OAS3M4), EC 2.3.1.41
   3-methylbutanoyl-ACP,isovaleryl-ACP + H+ + Malonyl-[acyl-carrier protein] → 5-methyl-3-oxo-hexanoyl-ACP + acyl carrier protein + CO2  (cytosol)
   Genes: SKY_RS10480 and SKY_RS10500

4. 5-methyl-3-oxo-hexanoyl-ACPNADP+ oxidoreductase (3OAR5M6), EC 1.1.1.100
   5-methyl-3-oxo-hexanoyl-ACP + H+ + NADPH ⇌ 5-methyl-3-hydroxy-hexanoyl-ACP + NADP+  (cytosol)
   Genes: SKY_RS04130 or SKY_RS15710 or SKY_RS10495

5. 5-methyl-3-hydroxy-hexanoyl-ACP hydro-lyase (3HAD5M6), EC 4.2.1.59
   5-methyl-3-hydroxy-hexanoyl-ACP → 5-methyl-trans-hex-2-enoyl-ACP + H2O  (cytosol)

6. 5-methyl-trans-hex-2-enoyl-ACPNAD+ oxidoreductase (A-specific) (EAR5M6x), EC 1.3.1.9
   5-methyl-trans-hex-2-enoyl-ACP + H+ + NADH → 5-methyl-hexanoyl-ACP + NAD+  (cytosol)
   Genes: SKY_RS08150

7. 5-methyl-hexanoyl-ACPmalonyl-[acyl-carrier-protein] C-acyltransferase (decarboxylating) (3OAS5M6), EC 2.3.1.41
   5-methyl-hexanoyl-ACP + H+ + Malonyl-[acyl-carrier protein] → 7-methyl-3-oxo-octanoyl-ACP + acyl carrier protein + CO2  (cytosol)
   Genes: SKY_RS10500 and SKY_RS10480

8. 7-methyl-3-oxo-octanoyl-ACPNADP+ oxidoreductase (3OAR7M8), EC 1.1.1.100
   7-methyl-3-oxo-octanoyl-ACP + H+ + NADPH ⇌ 7-methyl-3-hydroxy-octanoyl-ACP + NADP+  (cytosol)
   Genes: SKY_RS10495 or SKY_RS04130 or SKY_RS15710

9. 7-methyl-3-hydroxy-octanoyl-ACP hydro-lyase (3HAD7M8), EC 4.2.1.59
   7-methyl-3-hydroxy-octanoyl-ACP → 7-methyl-trans-oct-2-enoyl-ACP + H2O  (cytosol)

10. 7-methyl-trans-oct-2-enoyl-ACPNAD+ oxidoreductase (A-specific) (EAR7M8x), EC 1.3.1.9
   7-methyl-trans-oct-2-enoyl-ACP + H+ + NADH → 7-methyl-octanoyl-ACP + NAD+  (cytosol)
   Genes: SKY_RS08150

11. 7-methyl-octanoyl-ACPmalonyl-[acyl-carrier-protein] C-acyltransferase (decarboxylating) (3OAS7M8), EC 2.3.1.41
   7-methyl-octanoyl-ACP + H+ + Malonyl-[acyl-carrier protein] → 9-methyl-3-oxo-decanoyl-ACP + acyl carrier protein + CO2  (cytosol)
   Genes: SKY_RS10480 and SKY_RS10500

12. 9-methyl-3-oxo-decanoyl-ACPNADP+ oxidoreductase (3OAR9M10), EC 1.1.1.100
   9-methyl-3-oxo-decanoyl-ACP + H+ + NADPH ⇌ 9-methyl-3-hydroxy-decanoyl-ACP + NADP+  (cytosol)
   Genes: SKY_RS10495 or SKY_RS04130 or SKY_RS15710

13. 9-methyl-3-hydroxy-decanoyl-ACP hydro-lyase (3HAD9M10), EC 4.2.1.59
   9-methyl-3-hydroxy-decanoyl-ACP → 9-methyl-trans-dec-2-enoyl-ACP + H2O  (cytosol)

14. 9-methyl-trans-dec-2-enoyl-ACPNAD+ oxidoreductase (A-specific) (EAR9M10x), EC 1.3.1.9
   9-methyl-trans-dec-2-enoyl-ACP + H+ + NADH → 9-methyl-decanoyl-ACP + NAD+  (cytosol)
   Genes: SKY_RS08150

15. 9-methyl-decanoyl-ACPmalonyl-[acyl-carrier-protein] C-acyltransferase (decarboxylating) (3OAS9M10), EC 2.3.1.41
   9-methyl-decanoyl-ACP + H+ + Malonyl-[acyl-carrier protein] → 11-methyl-3-oxo-dodecanoyl-ACP + acyl carrier protein + CO2  (cytosol)
   Genes: SKY_RS10480 and SKY_RS10500

16. 11-methyl-3-oxo-dodecanoyl-ACPNADP+ oxidoreductase (3OAR11M12), EC 1.1.1.100
   11-methyl-3-oxo-dodecanoyl-ACP + H+ + NADPH ⇌ 11-methyl-3-hydroxy-dodecanoyl-ACP + NADP+  (cytosol)
   Genes: SKY_RS04130 or SKY_RS15710 or SKY_RS10495

17. 11-methyl-3-hydroxy-dodecanoyl-ACP hydro-lyase (3HAD11M12), EC 4.2.1.59
   11-methyl-3-hydroxy-dodecanoyl-ACP → 11-methyl-trans-dodec-2-enoyl-ACP + H2O  (cytosol)

18. 11-methyl-trans-dodec-2-enoyl-ACPNAD+ oxidoreductase (A-specific) (EAR11M12x), EC 1.3.1.9
   11-methyl-trans-dodec-2-enoyl-ACP + H+ + NADH → 11-methyl-dodecanoyl-ACP + NAD+  (cytosol)
   Genes: SKY_RS08150

19. 11-methyl-dodecanoyl-ACPmalonyl-[acyl-carrier-protein] C-acyltransferase (decarboxylating) (3OAS11M12), EC 2.3.1.41
   11-methyl-dodecanoyl-ACP + H+ + Malonyl-[acyl-carrier protein] → 13-methyl-3-oxo-tetra-decanoyl-ACP + acyl carrier protein + CO2  (cytosol)
   Genes: SKY_RS10500 and SKY_RS10480

20. 13-methyl-3-oxo-tetra-decanoyl-ACPNADP+ oxidoreductase (3OAR13M14), EC 1.1.1.100
   13-methyl-3-oxo-tetra-decanoyl-ACP + H+ + NADPH ⇌ 13-methyl-3-hydroxy-tetra-decanoyl-ACP + NADP+  (cytosol)
   Genes: SKY_RS15710 or SKY_RS04130 or SKY_RS10495

21. 13-methyl-3-hydroxy-tetra-decanoyl-ACP hydro-lyase (3HAD13M14), EC 4.2.1.59
   13-methyl-3-hydroxy-tetra-decanoyl-ACP → 13-methyl-trans-tetra-dec-2-enoyl-ACP + H2O  (cytosol)

22. 13-methyl-trans-tetra-dec-2-enoyl-ACPNAD+ oxidoreductase (A-specific) (EAR13M14x), EC 1.3.1.9
   13-methyl-trans-tetra-dec-2-enoyl-ACP + H+ + NADH → 13-methyl-tetra-decanoyl-ACP + NAD+  (cytosol)
   Genes: SKY_RS08150

23. 13-methyl-tetra-decanoyl-ACPmalonyl-[acyl-carrier-protein] C-acyltransferase (decarboxylating) (3OAS13M14), EC 2.3.1.41
   13-methyl-tetra-decanoyl-ACP + H+ + Malonyl-[acyl-carrier protein] → 15-methyl-3-oxo-hexa-decanoyl-ACP + acyl carrier protein + CO2  (cytosol)
   Genes: SKY_RS10480 and SKY_RS10500

24. 15-methyl-3-oxo-hexa-decanoyl-ACPNADP+ oxidoreductase (3OAR15M16), EC 1.1.1.100
   15-methyl-3-oxo-hexa-decanoyl-ACP + H+ + NADPH ⇌ 15-methyl-3-hydroxy-hexa-decanoyl-ACP + NADP+  (cytosol)
   Genes: SKY_RS10495 or SKY_RS15710 or SKY_RS04130

25. 15-methyl-3-hydroxy-hexa-decanoyl-ACP hydro-lyase (3HAD15M16), EC 4.2.1.59
   15-methyl-3-hydroxy-hexa-decanoyl-ACP → 15-methyl-trans-hexa-dec-2-enoyl-ACP + H2O  (cytosol)

26. 15-methyl-trans-hexa-dec-2-enoyl-ACPNAD+ oxidoreductase (A-specific) (EAR15M16x), EC 1.3.1.9
   15-methyl-trans-hexa-dec-2-enoyl-ACP + H+ + NADH → 15-methyl-hexa-decanoyl-ACP + NAD+  (cytosol)
   Genes: SKY_RS08150

27. 4-methyl-3-oxo-hexanoyl-ACPmalonyl-[acyl-carrier-protein] C-acyltransferase (decarboxylating) (3OAS4M3O6), EC 2.3.1.41
   2-methylbutanoyl-ACP,2-methylbutyryl-ACP + H+ + Malonyl-[acyl-carrier protein] → 4-methyl-3-oxo-hexanoyl-ACP + acyl carrier protein + CO2  (cytosol)
   Genes: SKY_RS10480 and SKY_RS10500

28. 4-methyl-3-oxo-hexanoyl-ACPNADP+ oxidoreductase (3OAR4M6), EC 1.1.1.100
   4-methyl-3-oxo-hexanoyl-ACP + H+ + NADPH ⇌ 4-methyl-3-hydroxy-hexanoyl-ACP + NADP+  (cytosol)
   Genes: SKY_RS10495 or SKY_RS15710 or SKY_RS04130

29. 4-methyl-3-hydroxy-hexanoyl-ACP hydro-lyase (3HAD4M6), EC 4.2.1.59
   4-methyl-3-hydroxy-hexanoyl-ACP → 4-methyl-trans-hex-2-enoyl-ACP + H2O  (cytosol)

30. 4-methyl-trans-hex-2-enoyl-ACPNAD+ oxidoreductase (A-specific) (EAR4M6x), EC 1.3.1.9
   4-methyl-trans-hex-2-enoyl-ACP + H+ + NADH → 4-methyl-hexanoyl-ACP + NAD+  (cytosol)
   Genes: SKY_RS08150

31. 4-methyl-hexanoyl-ACPmalonyl-[acyl-carrier-protein] C-acyltransferase (decarboxylating) (3OAS4M6), EC 2.3.1.41
   4-methyl-hexanoyl-ACP + H+ + Malonyl-[acyl-carrier protein] → 6-methyl-3-oxo-octanoyl-ACP + acyl carrier protein + CO2  (cytosol)
   Genes: SKY_RS10480 and SKY_RS10500

32. 6-methyl-3-oxo-octanoyl-ACPNADP+ oxidoreductase (3OAR6M8), EC 1.1.1.100
   6-methyl-3-oxo-octanoyl-ACP + H+ + NADPH ⇌ 6-methyl-3-hydroxy-octanoyl-ACP + NADP+  (cytosol)
   Genes: SKY_RS10495 or SKY_RS15710 or SKY_RS04130

33. 6-methyl-3-hydroxy-octanoyl-ACP hydro-lyase (3HAD6M8), EC 4.2.1.59
   6-methyl-3-hydroxy-octanoyl-ACP → 6-methyl-trans-oct-2-enoyl-ACP + H2O  (cytosol)

34. 6-methyl-trans-oct-2-enoyl-ACPNAD+ oxidoreductase (A-specific) (EAR6M8x), EC 1.3.1.9
   6-methyl-trans-oct-2-enoyl-ACP + H+ + NADH → 6-methyl-octanoyl-ACP + NAD+  (cytosol)
   Genes: SKY_RS08150

35. 6-methyl-octanoyl-ACPmalonyl-[acyl-carrier-protein] C-acyltransferase (decarboxylating) (3OAS6M8), EC 2.3.1.41
   6-methyl-octanoyl-ACP + H+ + Malonyl-[acyl-carrier protein] → 8-methyl-3-oxo-decanoyl-ACP + acyl carrier protein + CO2  (cytosol)
   Genes: SKY_RS10480 and SKY_RS10500

36. 8-methyl-3-oxo-decanoyl-ACPNADP+ oxidoreductase (3OAR8M10), EC 1.1.1.100
   8-methyl-3-oxo-decanoyl-ACP + H+ + NADPH ⇌ 8-methyl-3-hydroxy-decanoyl-ACP + NADP+  (cytosol)
   Genes: SKY_RS15710 or SKY_RS04130 or SKY_RS10495

37. 8-methyl-3-hydroxy-decanoyl-ACP hydro-lyase (3HAD8M10), EC 4.2.1.59
   8-methyl-3-hydroxy-decanoyl-ACP → 8-methyl-trans-dec-2-enoyl-ACP + H2O  (cytosol)

38. 8-methyl-trans-dec-2-enoyl-ACPNAD+ oxidoreductase (A-specific) (EAR8M10x), EC 1.3.1.9
   8-methyl-trans-dec-2-enoyl-ACP + H+ + NADH → 8-methyl-decanoyl-ACP + NAD+  (cytosol)
   Genes: SKY_RS08150

39. 8-methyl-decanoyl-ACPmalonyl-[acyl-carrier-protein] C-acyltransferase (decarboxylating) (3OAS8M10), EC 2.3.1.41
   8-methyl-decanoyl-ACP + H+ + Malonyl-[acyl-carrier protein] → 10-methyl-3-oxo-dodecanoyl-ACP + acyl carrier protein + CO2  (cytosol)
   Genes: SKY_RS10480 and SKY_RS10500

40. 10-methyl-3-oxo-dodecanoyl-ACPNADP+ oxidoreductase (3OAR10M12), EC 1.1.1.100
   10-methyl-3-oxo-dodecanoyl-ACP + H+ + NADPH ⇌ 10-methyl-3-hydroxy-dodecanoyl-ACP + NADP+  (cytosol)
   Genes: SKY_RS10495 or SKY_RS15710 or SKY_RS04130

41. 10-methyl-3-hydroxy-dodecanoyl-ACP hydro-lyase (3HAD10M12), EC 4.2.1.59
   10-methyl-3-hydroxy-dodecanoyl-ACP → 10-methyl-trans-dodec-2-enoyl-ACP + H2O  (cytosol)

42. 10-methyl-trans-dodec-2-enoyl-ACPNAD+ oxidoreductase (A-specific) (EAR10M12x), EC 1.3.1.9
   10-methyl-trans-dodec-2-enoyl-ACP + H+ + NADH → 10-methyl-dodecanoyl-ACP + NAD+  (cytosol)
   Genes: SKY_RS08150

43. 10-methyl-dodecanoyl-ACPmalonyl-[acyl-carrier-protein] C-acyltransferase (decarboxylating) (3OAS10M12), EC 2.3.1.41
   10-methyl-dodecanoyl-ACP + H+ + Malonyl-[acyl-carrier protein] → 12-methyl-3-oxo-tetra-decanoyl-ACP + acyl carrier protein + CO2  (cytosol)
   Genes: SKY_RS10500 and SKY_RS10480

44. 12-methyl-3-oxo-tetra-decanoyl-ACPNADP+ oxidoreductase (3OAR12M14), EC 1.1.1.100
   12-methyl-3-oxo-tetra-decanoyl-ACP + H+ + NADPH ⇌ 12-methyl-3-hydroxy-tetra-decanoyl-ACP + NADP+  (cytosol)
   Genes: SKY_RS15710 or SKY_RS04130 or SKY_RS10495

45. 12-methyl-3-hydroxy-tetra-decanoyl-ACP hydro-lyase (3HAD12M14), EC 4.2.1.59
   12-methyl-3-hydroxy-tetra-decanoyl-ACP → 12-methyl-trans-tetra-dec-2-enoyl-ACP + H2O  (cytosol)

46. 12-methyl-trans-tetra-dec-2-enoyl-ACPNAD+ oxidoreductase (A-specific) (EAR12M14x), EC 1.3.1.9
   12-methyl-trans-tetra-dec-2-enoyl-ACP + H+ + NADH → 12-methyl-tetra-decanoyl-ACP + NAD+  (cytosol)
   Genes: SKY_RS08150

47. 12-methyl-tetra-decanoyl-ACPmalonyl-[acyl-carrier-protein] C-acyltransferase (decarboxylating) (3OAS12M14), EC 2.3.1.41
   12-methyl-tetra-decanoyl-ACP + H+ + Malonyl-[acyl-carrier protein] → 14-methyl-3-oxo-hexa-decanoyl-ACP + acyl carrier protein + CO2  (cytosol)
   Genes: SKY_RS10480 and SKY_RS10500

48. 14-methyl-3-oxo-hexa-decanoyl-ACPNADP+ oxidoreductase (3OAR14M16), EC 1.1.1.100
   14-methyl-3-oxo-hexa-decanoyl-ACP + H+ + NADPH ⇌ 14-methyl-3-hydroxy-hexa-decanoyl-ACP + NADP+  (cytosol)
   Genes: SKY_RS04130 or SKY_RS15710 or SKY_RS10495

49. 14-methyl-3-hydroxy-hexa-decanoyl-ACP hydro-lyase (3HAD14M16), EC 4.2.1.59
   14-methyl-3-hydroxy-hexa-decanoyl-ACP → 14-methyl-trans-hexa-dec-2-enoyl-ACP + H2O  (cytosol)

50. 14-methyl-trans-hexa-dec-2-enoyl-ACPNAD+ oxidoreductase (A-specific) (EAR14M16x), EC 1.3.1.9
   14-methyl-trans-hexa-dec-2-enoyl-ACP + H+ + NADH → 14-methyl-hexa-decanoyl-ACP + NAD+  (cytosol)
   Genes: SKY_RS08150

51. enoyl-[acyl-carrier-protein] reductase (NADH) (n-C10:0) (EAR100x), EC 1.3.1.9
   H+ + NADH + trans-Dec-2-enoyl-[acyl-carrier protein] → Decanoyl-ACP (n-C10:0ACP) + NAD+  (cytosol)
   Genes: SKY_RS08150

52. 3-oxoacyl-[acyl-carrier-protein] synthase (n-C12:0) (3OAS120), EC 2.3.1.41
   Decanoyl-ACP (n-C10:0ACP) + H+ + Malonyl-[acyl-carrier protein] → 3-Oxododecanoyl-[acyl-carrier protein] + acyl carrier protein + CO2  (cytosol)
   Genes: SKY_RS10480 and SKY_RS10500

53. 3-oxoacyl-[acyl-carrier-protein] reductase (n-C12:0) (3OAR120), EC 1.1.1.100
   3-Oxododecanoyl-[acyl-carrier protein] + H+ + NADPH ⇌ (R)-3-Hydroxydodecanoyl-[acyl-carrier protein] + NADP+  (cytosol)
   Genes: SKY_RS10495 or SKY_RS15710 or SKY_RS04130

54. 10-methyl-trans-undec-2-enoyl-ACPNAD+ oxidoreductase (A-specific) (EAR10M11x), EC 1.3.1.9
   10-methyl-trans-undec-2-enoyl-ACP + H+ + NADH → 10-methyl-undecanoyl-ACP + NAD+  (cytosol)
   Genes: SKY_RS08150

55. 10-methyl-undecanoyl-ACPmalonyl-[acyl-carrier-protein] C-acyltransferase (decarboxylating) (3OAS10M11), EC 2.3.1.41
   10-methyl-undecanoyl-ACP + H+ + Malonyl-[acyl-carrier protein] → 12-methyl-3-oxo-tridecanoyl-ACP + acyl carrier protein + CO2  (cytosol)
   Genes: SKY_RS10500 and SKY_RS10480

56. 12-methyl-3-oxo-tridecanoyl-ACPNADP+ oxidoreductase (3OAR12M13), EC 1.1.1.100
   12-methyl-3-oxo-tridecanoyl-ACP + H+ + NADPH ⇌ 12-methyl-3-hydroxy-tridecanoyl-ACP + NADP+  (cytosol)
   Genes: SKY_RS10495 or SKY_RS15710 or SKY_RS04130

57. enoyl-[acyl-carrier-protein] reductase (NADH) (n-C12:0) (EAR120x), EC 1.3.1.9
   H+ + NADH + trans-Dodec-2-enoyl-[acyl-carrier protein] → Dodecanoyl-ACP (n-C12:0ACP) + NAD+  (cytosol)
   Genes: SKY_RS08150

58. 3-oxoacyl-[acyl-carrier-protein] synthase (n-C14:0) (3OAS140), EC 2.3.1.41
   Dodecanoyl-ACP (n-C12:0ACP) + H+ + Malonyl-[acyl-carrier protein] → 3-Oxotetradecanoyl-[acyl-carrier protein] + acyl carrier protein + CO2  (cytosol)
   Genes: SKY_RS10480 and SKY_RS10500

59. 3-oxoacyl-[acyl-carrier-protein] reductase (n-C14:0) (3OAR140), EC 1.1.1.100
   3-Oxotetradecanoyl-[acyl-carrier protein] + H+ + NADPH ⇌ (R)-3-Hydroxytetradecanoyl-[acyl-carrier protein] + NADP+  (cytosol)
   Genes: SKY_RS10495 or SKY_RS15710 or SKY_RS04130

60. 12-methyl-trans-tridec-2-enoyl-ACPNAD+ oxidoreductase (A-specific) (EAR12M13x), EC 1.3.1.9
   12-methyl-trans-tridec-2-enoyl-ACP + H+ + NADH → 12-methyl-tridecanoyl-ACP + NAD+  (cytosol)
   Genes: SKY_RS08150

61. 12-methyl-tridecanoyl-ACPmalonyl-[acyl-carrier-protein] C-acyltransferase (decarboxylating) (3OAS12M13), EC 2.3.1.41
   12-methyl-tridecanoyl-ACP + H+ + Malonyl-[acyl-carrier protein] → 14-methyl-3-oxo-pentadecanoyl-ACP + acyl carrier protein + CO2  (cytosol)
   Genes: SKY_RS10500 and SKY_RS10480

62. 14-methyl-3-oxo-pentadecanoyl-ACPNADP+ oxidoreductase (3OAR14M15), EC 1.1.1.100
   14-methyl-3-oxo-pentadecanoyl-ACP + H+ + NADPH ⇌ 14-methyl-3-hydroxy-pentadecanoyl-ACP + NADP+  (cytosol)
   Genes: SKY_RS04130 or SKY_RS15710 or SKY_RS10495

63. enoyl-[acyl-carrier-protein] reductase (NADH) (n-C14:0) (EAR140x), EC 1.3.1.9
   H+ + NADH + trans-Tetradec-2-enoyl-[acyl-carrier protein] → Myristoyl-ACP (n-C14:0ACP) + NAD+  (cytosol)
   Genes: SKY_RS08150

64. 3-oxoacyl-[acyl-carrier-protein] synthase (n-C16:0) (3OAS160), EC 2.3.1.41
   H+ + Malonyl-[acyl-carrier protein] + Myristoyl-ACP (n-C14:0ACP) → 3-Oxohexadecanoyl-[acyl-carrier protein] + acyl carrier protein + CO2  (cytosol)
   Genes: SKY_RS10500 and SKY_RS10480

65. 3-oxoacyl-[acyl-carrier-protein] reductase (n-C16:0) (3OAR160), EC 1.1.1.100
   3-Oxohexadecanoyl-[acyl-carrier protein] + H+ + NADPH ⇌ R-3-hydroxypalmitoyl-[acyl-carrier protein] + NADP+  (cytosol)
   Genes: SKY_RS10495 or SKY_RS04130 or SKY_RS15710

66. 14-methyl-trans-pentadec-2-enoyl-ACPNAD+ oxidoreductase (A-specific) (EAR14M15x), EC 1.3.1.9
   14-methyl-trans-pentadec-2-enoyl-ACP + H+ + NADH → 14-methyl-pentadecanoyl-ACP + NAD+  (cytosol)
   Genes: SKY_RS08150

67. enoyl-[acyl-carrier-protein] reductase (NADH) (n-C16:0) (EAR160x), EC 1.3.1.9
   H+ + NADH + trans-Hexadec-2-enoyl-[acyl-carrier protein] → NAD+ + Palmitoyl-ACP (n-C16:0ACP)  (cytosol)
   Genes: SKY_RS08150

68. 3-oxoacyl-[acyl-carrier-protein] synthase (n-C18:0) (3OAS180), EC 2.3.1.41
   H+ + Malonyl-[acyl-carrier protein] + Palmitoyl-ACP (n-C16:0ACP) → 3-Oxooctadecanoyl-[acyl-carrier protein] + acyl carrier protein + CO2  (cytosol)
   Genes: SKY_RS10500 and SKY_RS10480

69. 3-oxoacyl-[acyl-carrier-protein] reductase (n-C18:0) (3OAR180), EC 1.1.1.100
   3-Oxooctadecanoyl-[acyl-carrier protein] + H+ + NADPH ⇌ (R)-3-Hydroxyoctadecanoyl-[acyl-carrier protein] + NADP+  (cytosol)
   Genes: SKY_RS10495 or SKY_RS04130 or SKY_RS15710

70. enoyl-[acyl-carrier-protein] reductase (NADH) (n-C18:0) (EAR180x), EC 1.3.1.9
   H+ + NADH + trans-octadec-2-enoyl-[acyl-carrier protein] → NAD+ + Octadecanoyl-ACP (n-C18:0ACP)  (cytosol)
   Genes: SKY_RS08150

71. enoyl-[acyl-carrier-protein] reductase (NADH) (n-C4:0) (EAR40x), EC 1.3.1.9
   But-2-enoyl-[acyl-carrier protein] + H+ + NADH → Butyryl-ACP (n-C4:0ACP) + NAD+  (cytosol)
   Genes: SKY_RS08150

72. 3-oxoacyl-[acyl-carrier-protein] synthase (n-C6:0) (3OAS60), EC 2.3.1.41
   Butyryl-ACP (n-C4:0ACP) + H+ + Malonyl-[acyl-carrier protein] → 3-Oxohexanoyl-[acyl-carrier protein] + acyl carrier protein + CO2  (cytosol)
   Genes: SKY_RS10480 and SKY_RS10500

73. 3-oxoacyl-[acyl-carrier-protein] reductase (n-C6:0) (3OAR60), EC 1.1.1.100
   3-Oxohexanoyl-[acyl-carrier protein] + H+ + NADPH ⇌ (R)-3-Hydroxyhexanoyl-[acyl-carrier protein] + NADP+  (cytosol)
   Genes: SKY_RS10495 or SKY_RS15710 or SKY_RS04130

74. 4-methyl-trans-pent-2-enoyl-ACPNAD+ oxidoreductase (A-specific) (EAR4M5x), EC 1.3.1.9
   4-methyl-trans-pent-2-enoyl-ACP + H+ + NADH → 4-methyl-pentanoyl-ACP + NAD+  (cytosol)
   Genes: SKY_RS08150

75. 4-methyl-pentanoyl-ACPmalonyl-[acyl-carrier-protein] C-acyltransferase (decarboxylating) (3OAS4M5), EC 2.3.1.41
   4-methyl-pentanoyl-ACP + H+ + Malonyl-[acyl-carrier protein] → 6-methyl-3-oxo-heptanoyl-ACP + acyl carrier protein + CO2  (cytosol)
   Genes: SKY_RS10480 and SKY_RS10500

76. 6-methyl-3-oxo-heptanoyl-ACPNADP+ oxidoreductase (3OAR6M7), EC 1.1.1.100
   6-methyl-3-oxo-heptanoyl-ACP + H+ + NADPH ⇌ 6-methyl-3-hydroxy-heptanoyl-ACP + NADP+  (cytosol)
   Genes: SKY_RS10495 or SKY_RS04130 or SKY_RS15710

77. enoyl-[acyl-carrier-protein] reductase (NADH) (n-C6:0) (EAR60x), EC 1.3.1.9
   H+ + NADH + trans-Hex-2-enoyl-[acyl-carrier protein] → Hexanoyl-ACP (n-C6:0ACP) + NAD+  (cytosol)
   Genes: SKY_RS08150

78. 3-oxoacyl-[acyl-carrier-protein] synthase (n-C8:0) (3OAS80), EC 2.3.1.41
   H+ + Hexanoyl-ACP (n-C6:0ACP) + Malonyl-[acyl-carrier protein] → 3-Oxooctanoyl-[acyl-carrier protein] + acyl carrier protein + CO2  (cytosol)
   Genes: SKY_RS10480 and SKY_RS10500

79. 3-oxoacyl-[acyl-carrier-protein] reductase (n-C8:0) (3OAR80), EC 1.1.1.100
   3-Oxooctanoyl-[acyl-carrier protein] + H+ + NADPH ⇌ (R)-3-Hydroxyoctanoyl-[acyl-carrier protein] + NADP+  (cytosol)
   Genes: SKY_RS15710 or SKY_RS04130 or SKY_RS10495

80. 6-methyl-trans-hept-2-enoyl-ACPNAD+ oxidoreductase (A-specific) (EAR6M7x), EC 1.3.1.9
   6-methyl-trans-hept-2-enoyl-ACP + H+ + NADH → 6-methyl-heptanoyl-ACP + NAD+  (cytosol)
   Genes: SKY_RS08150

81. 6-methyl-heptanoyl-ACPmalonyl-[acyl-carrier-protein] C-acyltransferase (decarboxylating) (3OAS6M7), EC 2.3.1.41
   6-methyl-heptanoyl-ACP + H+ + Malonyl-[acyl-carrier protein] → 8-methyl-3-oxo-nonanoyl-ACP + acyl carrier protein + CO2  (cytosol)
   Genes: SKY_RS10500 and SKY_RS10480

82. 8-methyl-3-oxo-nonanoyl-ACPNADP+ oxidoreductase (3OAR8M9), EC 1.1.1.100
   8-methyl-3-oxo-nonanoyl-ACP + H+ + NADPH ⇌ 8-methyl-3-hydroxy-nonanoyl-ACP + NADP+  (cytosol)
   Genes: SKY_RS10495 or SKY_RS15710 or SKY_RS04130

83. enoyl-[acyl-carrier-protein] reductase (NADH) (n-C8:0) (EAR80x), EC 1.3.1.9
   H+ + NADH + trans-Oct-2-enoyl-[acyl-carrier protein] → NAD+ + Octanoyl-ACP (n-C8:0ACP)  (cytosol)
   Genes: SKY_RS08150

84. 3-oxoacyl-[acyl-carrier-protein] synthase (n-C10:0) (3OAS100), EC 2.3.1.41
   H+ + Malonyl-[acyl-carrier protein] + Octanoyl-ACP (n-C8:0ACP) → 3-Oxodecanoyl-[acyl-carrier protein] + acyl carrier protein + CO2  (cytosol)
   Genes: SKY_RS10500 and SKY_RS10480

85. 3-oxoacyl-[acyl-carrier-protein] reductase (n-C10:0) (3OAR100), EC 1.1.1.100
   3-Oxodecanoyl-[acyl-carrier protein] + H+ + NADPH ⇌ (R)-3-Hydroxydecanoyl-[acyl-carrier protein] + NADP+  (cytosol)
   Genes: SKY_RS10495 or SKY_RS04130 or SKY_RS15710

86. 8-methyl-trans-non-2-enoyl-ACPNAD+ oxidoreductase (A-specific) (EAR8M9x), EC 1.3.1.9
   8-methyl-trans-non-2-enoyl-ACP + H+ + NADH → 8-methyl-nonanoyl-ACP + NAD+  (cytosol)
   Genes: SKY_RS08150

87. 8-methyl-nonanoyl-ACPmalonyl-[acyl-carrier-protein] C-acyltransferase (decarboxylating) (3OAS8M9), EC 2.3.1.41
   8-methyl-nonanoyl-ACP + H+ + Malonyl-[acyl-carrier protein] → 10-methyl-3-oxo-undecanoyl-ACP + acyl carrier protein + CO2  (cytosol)
   Genes: SKY_RS10480 and SKY_RS10500

88. 10-methyl-3-oxo-undecanoyl-ACPNADP+ oxidoreductase (3OAR10M11), EC 1.1.1.100
   10-methyl-3-oxo-undecanoyl-ACP + H+ + NADPH ⇌ 10-methyl-3-hydroxy-undecanoyl-ACP + NADP+  (cytosol)
   Genes: SKY_RS10495 or SKY_RS15710 or SKY_RS04130

89. Fatty-Acid- Coenzyme A Ligase (Tetradecanoate) (FACOAL140i), EC 6.2.1.3
   ATP + CoA + tetradecanoate (n-C14:0) → AMP + Diphosphate + Tetradecanoyl-CoA (n-C14:0CoA)  (cytosol)
   Genes: SKY_RS15715 or SKY_RS07650

90. C160 Fatty Acid Activation (FACOAL160i), EC 6.2.1.3
   ATP + CoA + Hexadecanoate (n-C16:0) → AMP + Palmitoyl-CoA (n-C16:0CoA) + Diphosphate  (cytosol)
   Genes: SKY_RS15715 or SKY_RS07650

91. Fatty-Acid- Coenzyme A Ligase (Hexadecenoate) (FACOAL161)
   ATP + CoA + Hexadecenoate (n-C16:1) ⇌ AMP + Hexadecenoyl-CoA (n-C16:1CoA) + Diphosphate  (cytosol)
   Genes: SKY_RS07650 or SKY_RS15715

92. C180 Fatty Acid Activation (FACOAL180i), EC 6.2.1.3
   ATP + CoA + octadecanoate (n-C18:0) → AMP + Diphosphate + Stearoyl-CoA (n-C18:0CoA)  (cytosol)
   Genes: SKY_RS15715 or SKY_RS07650

93. C181 Fatty Acid Activation (FACOAL181i), EC 6.2.1.3
   ATP + CoA + octadecenoate (n-C18:1) → AMP + Octadecenoyl-CoA (n-C18:1CoA) + Diphosphate  (cytosol)
   Genes: SKY_RS15715 or SKY_RS07650

94. fatty-acid--CoA ligase (ANTEISO15) (FACOALAI15), EC 6.2.1.3
   ATP + CoA + Fatty acid (Anteiso-C15:0) ⇌ fa4coa,Anteiso-C15:0 CoA Anteisopentadecanoyl-CoA + AMP + Diphosphate  (cytosol)
   Genes: SKY_RS15715 or SKY_RS07650

95. fatty-acid--CoA ligase (ANTEISO17) (FACOALAI17), EC 6.2.1.3
   ATP + CoA + Fatty acid (Anteiso-C17:0) ⇌ fa12coa,Anteiso-C17:0 CoA Anteisoheptadecanoyl-CoA + AMP + Diphosphate  (cytosol)
   Genes: SKY_RS07650 or SKY_RS15715

96. fatty-acid--CoA ligase (ISO14) (FACOALI14), EC 6.2.1.3
   ATP + CoA + Fatty acid (Iso-C14:0) ⇌ AMP + fa1coa,Iso-C14:0 CoA Isotetradecanoyl-CoA + Diphosphate  (cytosol)
   Genes: SKY_RS15715 or SKY_RS07650

97. fatty-acid--CoA ligase (ISO15) (FACOALI15), EC 6.2.1.3
   ATP + CoA + Fatty acid (Iso-C15:0) ⇌ AMP + fa3coa,Iso-C15:0 CoA Isopentadecanoyl-CoA + Diphosphate  (cytosol)
   Genes: SKY_RS07650 or SKY_RS15715

98. fatty-acid--CoA ligase (ISO16) (FACOALI16), EC 6.2.1.3
   ATP + CoA + Fatty acid (iso-C16:0) ⇌ AMP + fa6coa,Iso-C16:0 CoA Isohexadecanoyl-CoA + Diphosphate  (cytosol)
   Genes: SKY_RS15715 or SKY_RS07650

99. fatty-acid--CoA ligase (ISO17) (FACOALI17), EC 6.2.1.3
   ATP + CoA + Fatty acid (Iso-C17:0) ⇌ AMP + fa11coa, Iso-C17:0 CoA Isoheptadecanoyl-CoA + Diphosphate  (cytosol)
   Genes: SKY_RS15715 or SKY_RS07650

100. beta-ketoacyl-ACP synthase (KAS14), EC 2.3.1.41
   Acetyl-ACP + H+ + Malonyl-[acyl-carrier protein] → acyl carrier protein + Acetoacetyl-ACP + CO2  (cytosol)
   Genes: SKY_RS10480 and SKY_RS10500

101. 3-oxoacyl-[acyl-carrier-protein] reductase (n-C4:0) (3OAR40), EC 1.1.1.100
   Acetoacetyl-ACP + H+ + NADPH ⇌ (3R)-3-Hydroxyacyl-[acyl-carrier protein] + NADP+  (cytosol)
   Genes: SKY_RS10495 or SKY_RS04130 or SKY_RS15710